Propanoate metabolism - Pandoraea pnomenusa
KEGG pathway prb00640
Organism: Pandoraea pnomenusa (Prokaryotes > Bacteria > Betaproteobacteria > Pandoraea)
The steps and any description are KEGG's general ones. This genome's genes are matched to them by orthology.
Class: Metabolism > Carbohydrate metabolism

## Methylcitrate cycle (module M00982, complete in this genome)
1) Oxaloacetate + Propanoyl-CoA <=> 2-Methylcitrate. 2-Methylcitrate + CoA <=> Propanoyl-CoA + Oxaloacetate + H2O (R00931, EC 2.3.3.5). Catalysed by 2-methylcitrate synthase: X636_01275.
2) 2-Methylcitrate => 2-Methyl-trans-aconitate. 2-Methylcitrate <=> 2-Methyl-trans-aconitate + H2O (R11263, EC 4.2.1.117). Catalysed by 2-methylcitrate dehydratase (2-methyl-trans-aconitate forming): X636_01270.
3) 2-Methyl-trans-aconitate <=> (Z)-But-2-ene-1,2,3-tricarboxylate (R11264, EC 5.3.3.-). Catalysed by 2-methylaconitate isomerase: X636_01265.
* Alternative to steps 2-3: 2-Methylcitrate => (Z)-But-2-ene-1,2,3-tricarboxylate. 2-Methylcitrate <=> (Z)-But-2-ene-1,2,3-tricarboxylate + H2O (R04424, EC 4.2.1.79). Catalysed by 2-methylcitrate dehydratase: X636_01260.
4) (Z)-But-2-ene-1,2,3-tricarboxylate <=> (2S,3R)-3-Hydroxybutane-1,2,3-tricarboxylate. (2S,3R)-3-Hydroxybutane-1,2,3-tricarboxylate <=> (Z)-But-2-ene-1,2,3-tricarboxylate + H2O (R04425, EC 4.2.1.99). Catalysed by aconitate hydratase 2 / 2-methylisocitrate dehydratase: X636_00960; aconitate hydratase A / 2-methylisocitrate dehydratase: X636_19855.
5) (2S,3R)-3-Hydroxybutane-1,2,3-tricarboxylate <=> Succinate. (2S,3R)-3-Hydroxybutane-1,2,3-tricarboxylate <=> Pyruvate + Succinate (R00409, EC 4.1.3.30). Catalysed by isocitrate/methylisocitrate lyase: X636_21650; methylisocitrate lyase: X636_01280.
6) Succinate => Fumarate. Quinone + Succinate <=> Hydroquinone + Fumarate (R02164, EC 1.3.5.1). Catalysed by succinate dehydrogenase flavoprotein subunit: X636_19885; succinate dehydrogenase iron-sulfur subunit: X636_19890; succinate dehydrogenase cytochrome b subunit: X636_19875; succinate dehydrogenase membrane anchor subunit: X636_19880.
7) Fumarate => (S)-Malate. (S)-Malate <=> Fumarate + H2O (R01082, EC 4.2.1.2). Catalysed by fumarate hydratase, class I: X636_15010; fumarate hydratase, class II: X636_10385.
8) (S)-Malate => Oxaloacetate. (S)-Malate + NAD+ <=> Oxaloacetate + NADH + H+ (R00342, EC 1.1.1.37). Catalysed by malate dehydrogenase: X636_19865.

## Further reactions
* Propenoyl-CoA <=> 3-Hydroxypropionyl-CoA. 3-Hydroxypropionyl-CoA <=> Propenoyl-CoA + H2O (R03045, EC 4.2.1.17). Catalysed by enoyl-CoA hydratase: X636_07960.
* 3-Oxopropanoate => Acetyl-CoA. 3-Oxopropanoate + CoA + NAD+ <=> Acetyl-CoA + CO2 + NADH + H+ (R00705, EC 1.2.1.18, 1.2.1.27). Catalysed by malonate-semialdehyde dehydrogenase (acetylating) / methylmalonate-semialdehyde dehydrogenase: X636_06450, X636_10375, X636_11985.
* 3-Oxopropanoate => Acetyl-CoA. 3-Oxopropanoate + CoA + NADP+ <=> Acetyl-CoA + CO2 + NADPH + H+ (R00706, EC 1.2.1.18). Catalysed by malonate-semialdehyde dehydrogenase (acetylating) / methylmalonate-semialdehyde dehydrogenase: X636_06450, X636_10375, X636_11985.
* Propanoyl-CoA <=> Propionyladenylate. Propionyladenylate + CoA <=> AMP + Propanoyl-CoA (R00926, EC 6.2.1.1, 6.2.1.17). Catalysed by acetyl-CoA synthetase: X636_00165, X636_00885, X636_15025, X636_17710; propionyl-CoA synthetase: X636_02215, prpE (X636_04255).
* Propionyladenylate <=> Propanoate. ATP + Propanoate <=> Diphosphate + Propionyladenylate (R01354, EC 6.2.1.1, 6.2.1.17). Catalysed by acetyl-CoA synthetase: X636_00165, X636_00885, X636_15025, X636_17710; propionyl-CoA synthetase: X636_02215, prpE.
* Propanoyl phosphate <=> Propanoyl-CoA. Propanoyl-CoA + Orthophosphate <=> Propanoyl phosphate + CoA (R00921, EC 2.3.1.8). Catalysed by phosphate acetyltransferase: X636_14100.
* Enzyme N6-(dihydrolipoyl)lysine => Enzyme N6-(lipoyl)lysine. Enzyme N6-(dihydrolipoyl)lysine + NAD+ <=> Enzyme N6-(lipoyl)lysine + NADH + H+ (R07618, EC 1.8.1.4). Catalysed by dihydrolipoyl dehydrogenase: X636_00095, X636_20400.
* Propenoyl-CoA => Propanoyl-CoA. Propanoyl-CoA + NADP+ <=> Propenoyl-CoA + NADPH + H+ (R00919, EC 1.3.1.-). Catalysed by acrylyl-CoA reductase (NADPH): X636_22365.
* 3-Oxopropanoate <=> beta-Alanine. L-Alanine + 3-Oxopropanoate <=> Pyruvate + beta-Alanine (R00907, EC 2.6.1.18). Catalysed by beta-alanine--pyruvate transaminase: X636_11980.
* Acetyl-CoA => Malonyl-CoA. ATP + Acetyl-CoA + HCO3- <=> ADP + Orthophosphate + Malonyl-CoA (R00742, EC 6.4.1.2). Catalysed by acetyl-CoA carboxylase, biotin carboxylase subunit: X636_07295, X636_08500; acetyl-CoA carboxylase carboxyl transferase subunit alpha: X636_20065; acetyl-CoA carboxylase carboxyl transferase subunit beta: X636_19960; acetyl-CoA carboxylase biotin carboxyl carrier protein: X636_07290.
* Malonyl-CoA => Acetyl-CoA. Malonyl-CoA <=> Acetyl-CoA + CO2 (R00233, EC 4.1.1.9). Catalysed by malonyl-CoA decarboxylase: X636_16605.
* (S)-Methylmalonate semialdehyde => Propanoyl-CoA. (S)-Methylmalonate semialdehyde + CoA + NAD+ <=> Propanoyl-CoA + CO2 + NADH + H+ (R00935, EC 1.2.1.27). Catalysed by malonate-semialdehyde dehydrogenase (acetylating) / methylmalonate-semialdehyde dehydrogenase: X636_06450, X636_10375, X636_11985.
* Succinate <=> Succinyl-CoA. ATP + Succinate + CoA <=> ADP + Orthophosphate + Succinyl-CoA (R00405, EC 6.2.1.5). Catalysed by succinyl-CoA synthetase alpha subunit: X636_06755; succinyl-CoA synthetase beta subunit: X636_06760.
* 2-Hydroxybutanoic acid <=> 2-Oxobutanoate. 2-Hydroxybutanoic acid + NAD+ <=> 2-Oxobutanoate + NADH + H+ (R01000, EC 1.1.1.27). Catalysed by L-lactate dehydrogenase: X636_22250.
* Glycerone phosphate => Methylglyoxal. Glycerone phosphate <=> Methylglyoxal + Orthophosphate (R01016, EC 4.2.3.3). Catalysed by methylglyoxal synthase: X636_04590.

## Modules complete in this genome
* Methylcitrate cycle (M00982)
